incomplete reductive TCA cycle in an organism or community that the file does not name
Subsystem of output (mishakula-group/BioEMMA_article), a genome-scale metabolic model of an organism or community that the file does not name. It holds 14 reactions and 14 genes.

- NAD + L-Malate <=> H+ + NADH + Oxaloacetate in the cytosol. (S)-malate:NAD+ oxidoreductase (EC 1.1.1.37), encoded by BJKHBEAE_03442. KEGG R00342; MetaNetX MNXR101439.
- L-Malate <=> H2O + Fumarate in the cytosol. (S)-malate hydro-lyase (fumarate-forming) (EC 4.2.1.2), encoded by BJKHBEAE_00381 or BJKHBEAE_00382 or BJKHBEAE_01810 or BJKHBEAE_01828 or BJKHBEAE_02390. KEGG R01082; MetaNetX MNXR99705.
- Fumarate + Menaquinol 8 => Succinate + Menaquinone 8 in the cytosol. fumarate reductase (EC 1.3.5.1), encoded by (BJKHBEAE_01130 or BJKHBEAE_01844 or BJKHBEAE_01845 or BJKHBEAE_03643) and BJKHBEAE_01842 and BJKHBEAE_01843.
- ATP + CoA + Succinate <=> Phosphate + ADP + Succinyl-CoA in the cytosol. Succinate:CoA ligase (ADP-forming) (EC 6.2.1.5), encoded by BJKHBEAE_03638 and BJKHBEAE_03639. KEGG R00405; MetaNetX MNXR104635.
- H+ + CO2 + Succinyl-CoA + 2 Reducedferredoxin <=> 2-Oxoglutarate + CoA + 2 Oxidizedferredoxin in the cytosol. 2-oxoglutarate synthase (EC 1.2.7.3), no gene assigned.
- H+ + CO2 + Acetyl-CoA + 2 Reducedferredoxin <=> Pyruvate + CoA + 2 Oxidizedferredoxin in the cytosol. pyruvate ferredoxin oxidoreductase (EC 1.2.7.1), no gene assigned.
- Succinate + Ubiquinone-8 => Fumarate + Ubiquinol-8 in the cytosol. fumarate reductase complex (i.e. FRD, involved in anaerobic respiration, repressed in aerobic respiration) (EC 1.3.5.1), encoded by (BJKHBEAE_01130 or BJKHBEAE_01844 or BJKHBEAE_01845 or BJKHBEAE_03643) and BJKHBEAE_01842 and BJKHBEAE_01843.
- Fumarate + 2-Demethylmenaquinol 8 => Succinate + 2-Demethylmenaquinone 8 in the cytosol. fumarate reductase (EC 1.3.5.1), encoded by (BJKHBEAE_01130 or BJKHBEAE_01844 or BJKHBEAE_01845 or BJKHBEAE_03643) and BJKHBEAE_01842 and BJKHBEAE_01843.
- Succinate + Ubiquinone-6 => Fumarate + Ubiquinol-6 in the cytosol. Succinic dehydrogenase (EC 1.3.5.1), encoded by (BJKHBEAE_01130 or BJKHBEAE_01844 or BJKHBEAE_01845 or BJKHBEAE_03643) and BJKHBEAE_01842 and BJKHBEAE_01843.
- Fumarate + Menaquinol6 => Succinate + Menaquinone6 in the cytosol. fumarate reductase (EC 1.3.5.1), encoded by (BJKHBEAE_01130 or BJKHBEAE_01844 or BJKHBEAE_01845 or BJKHBEAE_03643) and BJKHBEAE_01842 and BJKHBEAE_01843.
- Fumarate [cytosol] + mql7 [extracellular space] <=> Succinate [cytosol] + Menaquinone 7 [extracellular space]. succinate dehydrogenase (menaquinol 7:0 proton) (EC 1.3.5.1), encoded by (BJKHBEAE_01130 or BJKHBEAE_01844 or BJKHBEAE_01845 or BJKHBEAE_03643) and BJKHBEAE_01842 and BJKHBEAE_01843.
- Fumarate [cytosol] + methymenaquinol 7 [extracellular space] => Succinate [cytosol] + methylmenaquinone 7 [extracellular space]. succinate dehydrogenase (methylmenaquinol 7: 0proton) (EC 1.3.5.1), encoded by (BJKHBEAE_01130 or BJKHBEAE_01844 or BJKHBEAE_01845 or BJKHBEAE_03643) and BJKHBEAE_01842 and BJKHBEAE_01843.
- H+ + ATP + CoA + Itaconate <=> Phosphate + ADP + Itaconyl-CoA in the cytosol. Itaconate:CoA ligase (ADP-forming) (EC 6.2.1.5), encoded by BJKHBEAE_03638 and BJKHBEAE_03639. KEGG R02404; MetaNetX MNXR100884.
- NAD + 3-(3,5-Diiodo-4-hydroxyphenyl)lactate <=> H+ + NADH + 3,5-Diiodo-4-hydroxyphenylpyruvate in the cytosol. 3-(3,5-Diiodo-4-hydroxyphenyl)lactate:NAD+ oxidoreductase (EC 1.1.1.37), encoded by BJKHBEAE_03442. KEGG R03431; MetaNetX MNXR108165.

Genes: BJKHBEAE_03442, BJKHBEAE_03638, BJKHBEAE_03639, BJKHBEAE_00381, BJKHBEAE_00382, BJKHBEAE_01810, BJKHBEAE_01828, BJKHBEAE_02390, BJKHBEAE_01130, BJKHBEAE_01844, BJKHBEAE_01845, BJKHBEAE_03643, BJKHBEAE_01842, BJKHBEAE_01843